Cardiolipin Biosynthesis CL(i-12:0/a-13:0/i-14:0/i-14:0) (SMP0049597, PW050505)

Organism: Homo sapiens
Category: Disease

Reactions and transport
1. NADH + Dihydroxyacetone phosphate + Hydrogen Ion => NAD + Glycerol 3-phosphate; catalyst: Glycerol-3-phosphate dehydrogenase [NAD(+)], cytoplasmic (GPD1)
2. Isododecanoyl-CoA + Glycerol 3-phosphate => Coenzyme A + LPA(i-12:0/0:0); catalyst: Glycerol-3-phosphate acyltransferase 1, mitochondrial (GPAM)
3. LPA(i-12:0/0:0) + Anteisotridecanoyl-CoA => Coenzyme A + PA(i-12:0/a-13:0); catalyst: 1-acyl-sn-glycerol-3-phosphate acyltransferase epsilon (AGPAT5)
4. Cytidine triphosphate + PA(i-12:0/a-13:0) => CDP-DG(i-12:0/a-13:0) + Pyrophosphate; catalyst: Phosphatidate cytidylyltransferase 2 (CDS2); EC 2.7.7.41
5. CDP-DG(i-12:0/a-13:0) + Glycerol 3-phosphate => Cytidine monophosphate + PGP(i-12:0/a-13:0); catalyst: CDP-diacylglycerol--glycerol-3-phosphate 3-phosphatidyltransferase, mitochondrial (PGS1); EC 2.7.8.5
6. Water + PGP(i-12:0/a-13:0) => PG(i-12:0/a-13:0) + Phosphate; catalyst: Phosphatidylglycerophosphatase and protein-tyrosine phosphatase 1 (PTPMT1)
7. CDP-DG(i-14:0/i-14:0) + PG(i-12:0/a-13:0) => CL(i-12:0/a-13:0/i-14:0/i-14:0) + Cytidine monophosphate; catalyst: Cardiolipin synthase (CRLS1)

Linked pathways
Glycolysis via Dihydroxyacetone phosphate

Proteins
Phosphatidate cytidylyltransferase 2 (CDS2, O95674); Cardiolipin synthase (CRLS1, Q9UJA2); CDP-diacylglycerol--glycerol-3-phosphate 3-phosphatidyltransferase, mitochondrial (PGS1, Q32NB8); Glycerol-3-phosphate acyltransferase 1, mitochondrial (GPAM, Q9HCL2); Glycerol-3-phosphate dehydrogenase [NAD(+)], cytoplasmic (GPD1, P21695); Phosphatidylglycerophosphatase and protein-tyrosine phosphatase 1 (PTPMT1, Q8WUK0); 1-acyl-sn-glycerol-3-phosphate acyltransferase epsilon (AGPAT5, Q9NUQ2)

Metabolites
Anteisotridecanoyl-CoA; CDP-DG(i-12:0/a-13:0); CDP-DG(i-14:0/i-14:0); CL(i-12:0/a-13:0/i-14:0/i-14:0); Coenzyme A; Cytidine monophosphate; Cytidine triphosphate; Dihydroxyacetone phosphate; Glycerol 3-phosphate; Hydrogen Ion; Isododecanoyl-CoA; LPA(i-12:0/0:0); NAD; NADH; PA(i-12:0/a-13:0); PG(i-12:0/a-13:0); PGP(i-12:0/a-13:0); Phosphate; Pyrophosphate; Water

Summary
Cardiolipin (CL) is an important component of the inner mitochondrial membrane where it constitutes about 20% of the total lipid composition. It is essential for the optimal function of numerous enzymes that are involved in mitochondrial energy metabolism. (Wikipedia) Cardiolipin biosynthesis occurs mainly in the mitochondria, but there also exists an alternative synthesis route for CDP-diacylglycerol that takes place in the endoplasmic reticulum. This second route may supplement this pathway. All membrane-localized enzymes are coloured dark green in the image. First, dihydroxyacetone phosphate (or glycerone phosphate) from glycolysis is used by the cytosolic enzyme glycerol-3-phosphate dehydrogenase [NAD(+)] to synthesize sn-glycerol 3-phosphate. Second, the mitochondrial outer membrane enzyme glycerol-3-phosphate acyltransferase esterifies an acyl-group to the sn-1 position of sn-glycerol 3-phosphate to form 1-acyl-sn-glycerol 3-phosphate (lysophosphatidic acid or LPA). Third, the enzyme 1-acyl-sn-glycerol-3-phosphate acyltransferase converts LPA into phosphatidic acid (PA or 1,2-diacyl-sn-glycerol 3-phosphate) by esterifying an acyl-group to the sn-2 position of the glycerol backbone. PA is then transferred to the inner mitochondrial membrane to continue cardiolipin synthesis. Fourth, magnesium-dependent phosphatidate cytidylyltransferase catalyzes the conversion of PA into CDP-diacylglycerol. Fifth, CDP-diacylglycerol--glycerol-3-phosphate 3-phosphatidyltransferase synthesizes phosphatidylglycerophosphate (PGP). Sixth, phosphatidylglycerophosphatase and protein-tyrosine phosphatase dephosphorylates PGP to form phosphatidylglycerol (PG). Last, cardiolipin synthase catalyzes the synthesis of cardiolipin by transferring a phosphatidyl group from a second CDP-diacylglycerol to PG. It requires a divalent metal cation cofactor. Newly synthesized cardiolipins undergo remodeling, a process carried out by the enzyme tafazzin. A mutated tafazzin gene disrupts this post-synthetic remodeling and causes Barth syndrome (BTHS), an X-linked human disease (PMID: 16973164). BTHS patients seem to lack acyl specificity and consequently, many potential cardiolipin species can exist (PMID: 16226238).

References
PMID 16678169, PMID 21173190, PMID 22409430, PMID 18238778, PMID 16460752, PMID 24549054, PMID 7772607, PMID 14702039, PMID 17974005